Pathway: Glycerophospholipid metabolism - Bacillus amyloliquefaciens CC178
KEGG pathway bamc00564
Organism: Bacillus amyloliquefaciens CC178 (Prokaryotes > Bacteria > Bacilli > Bacillus)
Projected from a reference pathway through KEGG orthologs, so not all of it need apply to this organism.
Only part of this genome's gene assignments is listed here.
Class: Metabolism > Lipid metabolism

Phosphatidylethanolamine (PE) biosynthesis, PA => PS => PE (module M00093, complete in this genome):
(1) Phosphatidate => CDP-diacylglycerol. CTP + Phosphatidate <=> Diphosphate + CDP-diacylglycerol (R01799, EC 2.7.7.41). Catalysed by phosphatidate cytidylyltransferase: U471_16790.
(2) CDP-diacylglycerol => Phosphatidylserine. CDP-diacylglycerol + L-Serine <=> CMP + Phosphatidylserine (R01800, EC 2.7.8.8). Catalysed by CDP-diacylglycerol---serine O-phosphatidyltransferase: U471_02260.
(3) Phosphatidylserine => Phosphatidylethanolamine. Phosphatidylserine <=> Phosphatidylethanolamine + CO2 (R02055, EC 4.1.1.65). Catalysed by phosphatidylserine decarboxylase: U471_02280.

Further reactions:
  1,2-Diacyl-sn-glycerol => Phosphatidate. ATP + 1,2-Diacyl-sn-glycerol <=> ADP + Phosphatidate (R02240, EC 2.7.1.107). Catalysed by diacylglycerol kinase (ATP): U471_06860.
  sn-Glycerol 3-phosphate <=> Glycerone phosphate. sn-Glycerol 3-phosphate + NAD+ <=> Glycerone phosphate + NADH + H+ (R00842, EC 1.1.1.94). Catalysed by glycerol-3-phosphate dehydrogenase (NAD(P)+): U471_21670.
  Glycerone phosphate => sn-Glycerol 1-phosphate. sn-Glycerol 1-phosphate + NAD+ <=> Glycerone phosphate + NADH + H+ (R05679, EC 1.1.1.261). Catalysed by glycerol-1-phosphate dehydrogenase [NAD(P)+]: U471_26820.
  sn-Glycerol 1-phosphate => Heptaprenylglyceryl phosphate. sn-Glycerol 1-phosphate + all-trans-Heptaprenyl diphosphate <=> Heptaprenylglyceryl phosphate + Diphosphate (R12699, EC 2.5.1.-). Catalysed by heptaprenylglyceryl phosphate synthase: U471_06740.
  Heptaprenylglycerol => Diacetylheptaprenylglycerol. Heptaprenylglycerol + 2 Acetyl-CoA <=> Diacetylheptaprenylglycerol + 2 CoA (R12701, EC 2.3.1.-). Catalysed by heptaprenylglycerol acetyltransferase: U471_33420.
  Glycerone phosphate => sn-Glycerol 1-phosphate. sn-Glycerol 1-phosphate + NADP+ <=> Glycerone phosphate + NADPH + H+ (R05680, EC 1.1.1.261). Catalysed by glycerol-1-phosphate dehydrogenase [NAD(P)+]: U471_26820.
  sn-Glycerol 3-phosphate <=> Glycerone phosphate. sn-Glycerol 3-phosphate + NADP+ <=> Glycerone phosphate + NADPH + H+ (R00844, EC 1.1.1.94). Catalysed by glycerol-3-phosphate dehydrogenase (NAD(P)+): U471_21670.
  sn-Glycerol 3-phosphate <=> Glycerone phosphate. sn-Glycerol 3-phosphate + FAD <=> Glycerone phosphate + FADH2 (R00848, EC 1.1.5.3). Catalysed by glycerol-3-phosphate dehydrogenase: U471_09380.
  sn-Glycerol 3-phosphate => CDP-glycerol. CTP + sn-Glycerol 3-phosphate <=> Diphosphate + CDP-glycerol (R00856, EC 2.7.7.39). Catalysed by glycerol-3-phosphate cytidylyltransferase: U471_34140.
  sn-Glycerol 3-phosphate => 1-Acyl-sn-glycerol 3-phosphate. Acyl phosphate + sn-Glycerol 3-phosphate <=> 1-Acyl-sn-glycerol 3-phosphate + Orthophosphate (R12241, EC 2.3.1.275). Catalysed by acyl phosphate:glycerol-3-phosphate acyltransferase: U471_18410.
  CDP-diacylglycerol => Phosphatidylglycerophosphate. CDP-diacylglycerol + sn-Glycerol 3-phosphate <=> CMP + Phosphatidylglycerophosphate (R01801, EC 2.7.8.5). Catalysed by CDP-diacylglycerol---glycerol-3-phosphate 3-phosphatidyltransferase: U471_17160.
  Phosphatidylglycerophosphate => Phosphatidylglycerol. Phosphatidylglycerophosphate + H2O <=> Phosphatidylglycerol + Orthophosphate (R02029, EC 3.1.3.27). Catalysed by phosphatidylglycerophosphatase: U471_24810.

Other genes on the map:
  U471_28740: lysophospholipase [K01048; EC 3.1.1.5]

Modules complete in this genome:
  Phosphatidylethanolamine (PE) biosynthesis, PA => PS => PE (M00093)
